AGORA2 Escherichia coli B41: Xenobiotics metabolism
Organism: Escherichia coli B41
36 reactions and 40 genes.

- 2-Aryl-2-methylmalonate + H+ ⇌ 2-Arylpropionate + CO2 in the cytosol. 2-Aryl-2-methylmalonate carboxy-lyase, encoded by ECB41_RS13160 or WP_001283490.1.
- Aldophosphamide + H+ + NADH ⇌ Alcophosphamide + NAD+ in the cytosol. alcophosphamide:NAD+ oxidoreductase, encoded by ECB41_RS06700 or ECB41_RS05410 or ECB41_RS19240 or WP_000741518.1 or ECB41_RS01425 or ECB41_RS17540 or WP_001058802.1 or ECB41_RS27425.
- H2O + NAD+ + o-Formylbenzoic acid ⇌ 2 H+ + NADH + Phthalate in the cytosol. 2-carboxybenzaldehyde dehydrogenase, encoded by WP_000799956.1 or ECB41_RS07485.
- Cyclohexylamine + H2O + O2 → Cyclohexanone + Hydrogen peroxide + Ammonium in the cytosol. Cyclohexylamine:oxygen oxidoreductase (deaminating), encoded by WP_001094491.1 or ECB41_RS11990.
- (1-Hydroxycyclohexan-1-yl)acetyl-CoA ⇌ Acetyl-CoA + Cyclohexanone + H+ in the cytosol. (1-Hydroxycyclohexan-1-yl)acetyl-CoA cyclohexanone-lyase, encoded by WP_001013499.1 or ECB41_RS05280.
- cis-3-Chloro-2-propene-1-ol + NAD+ ⇌ cis-3-Chloroallyl aldehyde + H+ + NADH in the cytosol. cis-3-Chloro-2-propene-1-ol:NAD+ oxidoreductase, encoded by ECB41_RS19240 or WP_000741518.1 or ECB41_RS05410 or ECB41_RS06700 or ECB41_RS27425 or ECB41_RS01425 or ECB41_RS17540 or WP_001058802.1.
- Cephalosporin C + H2O ⇌ Acetate + Deacetylcephalosporin C + H+ in the cytosol. Cephalosporin-C acetylhdrolase, encoded by WP_001336442.1.
- 3,4-Dichloroaniline + Malonyl-CoA ⇌ N-(3,4-Dichlorophenyl)-malonamate + CoA in the cytosol. Malonyl-CoA:3,4-dichloroaniline N-malonyltransferase, encoded by ECB41_RS17615 or WP_000187924.1.
- Dichloromethane + H2O ⇌ 2 Hydrochloric Acid + formaldehyde in the cytosol. Dichloromethane chloride-lyase (chloride-hydrolysing), encoded by ECB41_RS09320 or WP_000281668.1 or ECB41_RS03715.
- formaldehyde + Mycothiol + NAD+ ⇌ H+ + NADH + S-Formylmycothiol in the cytosol. formaldehyde:NAD+ oxidoreductase (mycothiol-formylating), encoded by ECB41_RS07485 or WP_000799956.1.
- 5,6-Dihydro-5-fluorouracil + H2O ⇌ alpha-Fluoro-beta-ureidopropionic acid + H+ in the cytosol. 5,6-dihydro-5-fluorouracil amidohydrolase, encoded by ECB41_RS02005.
- 5-Deoxy-5-fluorocytidine + H2O + H+ ⇌ 5-Deoxy-5-fluorouridine + Ammonium in the cytosol. 5-deoxy-5-fluorocytidine aminohydrolase, encoded by ECB41_RS22990.
- H2O + N-Formimino-L-aspartate ⇌ N-Formyl-L-aspartate + Ammonium in the cytosol. N-Formimino-L-aspartate iminohydrolase, encoded by ECB41_RS22925.
- 5-Fluorodeoxyuridine + ATP ⇌ 5-Fluorodeoxyuridine monophosphate + ADP in the cytosol. ATP:5-fluorodeoxyuridine 5-phosphotransferase, encoded by WP_001173673.1.
- 5-Fluorouridine + ATP ⇌ 5-Fluorouridine monophosphate + ADP in the cytosol. ATP:5-fluorouridine 5-phosphotransferase, encoded by WP_000808393.1 or ECB41_RS11040.
- 5-Fluorouracil + H+ + 5-Phospho-alpha-D-ribose 1-diphosphate ⇌ 5-Fluorouridine monophosphate + Diphosphate in the cytosol. 5-fluorouridine monophosphate:diphosphate phospho-alpha-D-ribosyl-transferase, encoded by WP_000334220.1 or ECB41_RS13385.
- ATP + Guanidinoethyl methyl phosphate ⇌ ADP + H+ + N-Phosphoguanidinoethyl methyl phosphate in the cytosol. ATP:guanidinoethyyl-methyl-phosphate phosphotransferase, encoded by WP_000529576.1 or ECB41_RS12570.
- 4-Hydroxybenzoylformate + H+ ⇌ 4-Hydroxybenzaldehyde (iJN746) + CO2 in the cytosol. 4-Hydroxybenzoylformate carboxy-lyase, encoded by ECB41_RS15845.
- Chloral Hydrate + H+ + NADH → Trichloroethanol + H2O + NAD+ in the cytosol. Trichloroethanol:NAD+ Oxidoreductase (EC 1.1.1.1), encoded by ECB41_RS27425 or WP_001058802.1 or ECB41_RS17540 or ECB41_RS01425 or WP_000741518.1 or ECB41_RS19240 or ECB41_RS05410 or ECB41_RS06700. KEGG R07105.
- 2-Hydroxy-4-hydroxymethyl-benzaldehyde + H2O + NAD+ ⇌ 4-Hydroxymethylsalicylate + 2 H+ + NADH in the cytosol. 4-Hydroxymethylsalicylaldehyde: NAD+ Oxidoreductase, encoded by ECB41_RS07485 or WP_000799956.1.
- 1-Hydroxy-2-naphthaldehyde + H2O + NAD+ ⇌ 1-Hydroxy-2-naphthoate + 2 H+ + NADH in the cytosol. 1-Hydroxy-2-naphthaldehyde: NAD+ Oxidoreductase, encoded by WP_000799956.1 or ECB41_RS07485.
- 6-Oxo-2-hydroxycyclohexane-1-carboxyl-CoA + H2O ⇌ 3-Hydroxypimelyl-CoA + H+ in the cytosol. 2-hydroxy-6-oxocyclohexane-1-carbonyl-CoA hydrolase (decyclizing), encoded by ECB41_RS05265 or ECB41_RS14185.
- 4-Hydroxy-5-phenyltetrahydro-1,3-oxazin-2-one + NAD+ ⇌ 5-Phenyl-1,3-oxazinane-2,4-dione + H+ + NADH in the cytosol. 4-hydroxy-5-phenyltetrahydro-1,3-oxazin-2-one:NAD+ oxidoreductase, encoded by ECB41_RS06700 or ECB41_RS05410 or ECB41_RS19240 or WP_000741518.1 or ECB41_RS01425 or WP_001058802.1 or ECB41_RS17540 or ECB41_RS27425.
- 3-Isopropylbut-3-enoyl-CoA + H2O ⇌ 3-Isopropylbut-3-enoic acid + CoA + 2 H+ in the cytosol. 3-Isopropylbut-3-enoyl-CoA thioesterase, encoded by ECB41_RS14185 or ECB41_RS05265.
- 2-Oxocyclohexane-1-carbonyl-CoA + H2O ⇌ 2 H+ + Pimeloyl-CoA in the cytosol. 2-Ketocyclohexane-1-carboxyl-CoA Hydrolase, encoded by ECB41_RS05265 or ECB41_RS14185.
- ATP + Deoxy-5-methylcytidylate ⇌ 5-Methyldeoxycytidine diphosphate + ADP in the cytosol. ATP:5-methyldeoxycytidine-5-phosphate phosphotransferase, encoded by WP_000224573.1.
- H2O + 2-Hydroxy-3-methylbenzaldehyde + NAD+ ⇌ 3-Methylsalicylate + 2 H+ + NADH in the cytosol. 3-Methylsalicylaldehyde: NAD+ Oxidoreductase, encoded by WP_000799956.1 or ECB41_RS07485.
- 1-Naphthaldehyde + H2O + NAD+ ⇌ alpha-Naphthoic acid + 2 H+ + NADH in the cytosol. 1-Naphthaldehyde: NAD+ Oxidoreductase, encoded by WP_000799956.1 or ECB41_RS07485.
- 2-Naphthaldehyde + H2O + NAD+ ⇌ beta-Naphthoic acid + 2 H+ + NADH in the cytosol. 2-Naphthaldehyde: NAD+ Oxidoreductase, encoded by WP_000799956.1 or ECB41_RS07485.
- H2O + Penicillin ⇌ H+ + Penicilloic acid in the cytosol. Penicillin hydrolase, encoded by ECB41_RS02005.
- H2O + Pentanamide ⇌ Valeric Acid + Ammonium in the cytosol. Pentanamide amidohydrolase, encoded by WP_000912724.1.
- H2O + Penicillin G → Benzylpenicilloic acid + H+ in the cytosol. Penicillin G Hydrolase, encoded by ECB41_RS02005.
- 2-Phenyl-1,3-propanediol monocarbamate + NAD+ ⇌ 3-Carbamoyl-2-phenylpropionaldehyde + H+ + NADH in the cytosol. 2-phenyl-1,3-propanediol monocarbamate:NAD+ oxidoreductase, encoded by ECB41_RS06700 or ECB41_RS05410 or WP_000741518.1 or ECB41_RS19240 or ECB41_RS17540 or WP_001058802.1 or ECB41_RS01425 or ECB41_RS27425.
- NAD+ + trans-3-Chloro-2-propene-1-ol ⇌ H+ + NADH + trans-3-Chloroallyl aldehyde in the cytosol. trans-3-Chloro-2-propene-1-ol:NAD+ oxidoreductase, encoded by ECB41_RS17540 or WP_001058802.1 or ECB41_RS01425 or ECB41_RS27425 or ECB41_RS06700 or ECB41_RS05410 or WP_000741518.1 or ECB41_RS19240.
- 6-Thioinosine 5-monophosphate + H2O + NAD+ ⇌ 6-Thioxanthine 5-monophosphate + H+ + NADH in the cytosol. 6-thioinosine 5-monophosphate:NAD+ oxidoreductase, encoded by WP_001299507.1.
- ATP + Viomycin ⇌ ADP + H+ + O-Phosphoviomycin in the cytosol. ATP:viomycin O-phosphotransferase, encoded by WP_000002907.1 or ECB41_RS02550.